Cardiolipin Biosynthesis CL(14:0/16:0/18:3(9Z,12Z,15Z)/22:1(13Z)) (SMP0096592, PW097615)

Organism: Drosophila melanogaster
Category: Metabolite Pathway / Metabolic

Description:
Cardiolipin (CL) is an important component of the inner mitochondrial membrane where it constitutes about 20% of the total lipid composition. It is essential for the optimal function of numerous enzymes that are involved in mitochondrial energy metabolism (Wikipedia). Cardiolipin biosynthesis occurs mainly in the mitochondria, but there also exists an alternative synthesis route for CDP-diacylglycerol that takes place in the endoplasmic reticulum. This second route may supplement this pathway. All membrane-localized enzymes are coloured dark green in the image. First, dihydroxyacetone phosphate (or glycerone phosphate) from glycolysis is used by the cytosolic enzyme glycerol-3-phosphate dehydrogenase [NAD(+)] to synthesize sn-glycerol 3-phosphate. Second, the mitochondrial outer membrane enzyme glycerol-3-phosphate acyltransferase esterifies an acyl-group to the sn-1 position of sn-glycerol 3-phosphate to form 1-acyl-sn-glycerol 3-phosphate (lysophosphatidic acid or LPA). Third, the enzyme 1-acyl-sn-glycerol-3-phosphate acyltransferase converts LPA into phosphatidic acid (PA or 1,2-diacyl-sn-glycerol 3-phosphate) by esterifying an acyl-group to the sn-2 position of the glycerol backbone. PA is then transferred to the inner mitochondrial membrane to continue cardiolipin synthesis. Fourth, magnesium-dependent phosphatidate cytidylyltransferase catalyzes the conversion of PA into CDP-diacylglycerol. Fifth, CDP-diacylglycerol--glycerol-3-phosphate 3-phosphatidyltransferase synthesizes phosphatidylglycerophosphate (PGP). Sixth, phosphatidylglycerophosphatase and protein-tyrosine phosphatase dephosphorylates PGP to form phosphatidylglycerol (PG). Last, cardiolipin synthase catalyzes the synthesis of cardiolipin by transferring a phosphatidyl group from a second CDP-diacylglycerol to PG. It requires a divalent metal cation cofactor.

Proteins:
Phosphatidate cytidylyltransferase (CdsA-RA, B6IDT4); BcDNA.GH07066 (mino, Q9Y137); 1-acyl-sn-glycerol-3-phosphate acyltransferase (Agpat1, Q9VYJ4); Glycerol-3-phosphate dehydrogenase [NAD(+)], cytoplasmic (Gpdh, Q9VML0); CDP-diacylglycerol--glycerol-3-phosphate 3-phosphatidyltransferase (PL D, Q9VE36); Phosphatidylglycerophosphatase and protein-tyrosine phosphatase 1 (PTPMT1, Q9VCI6); Probable cardiolipin synthase (CMP-forming) (CLS, Q9VBN4)

Metabolites:
CDP-DG(14:0/16:0); CDP-DG(18:3(9Z,12Z,15Z)/22:1(13Z)); CL(14:0/16:0/18:3(9Z,12Z,15Z)/22:1(13Z)); Coenzyme A; Cytidine monophosphate; Cytidine triphosphate; Dihydroxyacetone phosphate; Glycerol 3-phosphate; Hydrogen Ion; LPA(14:0/0:0); NAD; NADH; PA(14:0/16:0); PG(14:0/16:0); PGP(14:0/16:0); Palmityl-CoA; Phosphate; Pyrophosphate; Tetradecanoyl-CoA; Water

Steps:
1. NADH + Dihydroxyacetone phosphate + Hydrogen Ion => NAD + Glycerol 3-phosphate; enzyme: Glycerol-3-phosphate dehydrogenase [NAD(+)], cytoplasmic (Gpdh)
2. Tetradecanoyl-CoA + Glycerol 3-phosphate => Coenzyme A + LPA(14:0/0:0); enzyme: BcDNA.GH07066 (mino)
3. Palmityl-CoA + LPA(14:0/0:0) => Coenzyme A + PA(14:0/16:0); enzyme: 1-acyl-sn-glycerol-3-phosphate acyltransferase (Agpat1)
4. Transport: PA(14:0/16:0) [Mitochondrial Outer Membrane] => PA(14:0/16:0) [Mitochondrial Inner Membrane]
5. Cytidine triphosphate + PA(14:0/16:0) => CDP-DG(14:0/16:0) + Pyrophosphate; enzyme: Phosphatidate cytidylyltransferase (CdsA-RA); EC 2.7.7.41
6. CDP-DG(14:0/16:0) + Glycerol 3-phosphate => PGP(14:0/16:0) + Cytidine monophosphate; enzyme: CDP-diacylglycerol--glycerol-3-phosphate 3-phosphatidyltransferase (PL D); EC 2.7.8.5
7. PGP(14:0/16:0) + Water => PG(14:0/16:0) + Phosphate; enzyme: Phosphatidylglycerophosphatase and protein-tyrosine phosphatase 1 (PTPMT1)
8. CDP-DG(18:3(9Z,12Z,15Z)/22:1(13Z)) + PG(14:0/16:0) => Cytidine monophosphate + CL(14:0/16:0/18:3(9Z,12Z,15Z)/22:1(13Z)); enzyme: Probable cardiolipin synthase (CMP-forming) (CLS)

Linked pathways:
Glycolysis via Dihydroxyacetone phosphate

References:
PMID 21676256, PMID 22409430, PMID 21985965, PMID 10731132, PMID 12537568, PMID 12537572